A KEGG organism pathway
Organism: Neisseria meningitidis NZ-05/33 (serogroup B) (Prokaryotes > Bacteria > Betaproteobacteria > Neisseria)
Genes are placed on KEGG's reference pathway by orthology. The organism may not use every step.

## Reactions
* L-Tyrosine <=> 3-(4-Hydroxyphenyl)pyruvate. L-Tyrosine + 2-Oxoglutarate <=> 3-(4-Hydroxyphenyl)pyruvate + L-Glutamate (R00734, EC 2.6.1.1, 2.6.1.57, 2.6.1.9). Catalysed by aspartate aminotransferase: aspC (NMBNZ0533_0578); histidinol-phosphate aminotransferase: hisC (NMBNZ0533_1556); aromatic-amino-acid transaminase: tyrB (NMBNZ0533_1657).
* 4-Hydroxyphenylacetate => 3,4-Dihydroxyphenylacetate. 4-Hydroxyphenylacetate + Oxygen + NADH + H+ <=> 3,4-Dihydroxyphenylacetate + NAD+ + H2O (R02698, EC 1.14.14.9). Catalysed by flavin reductase (NADH): hpaC (NMBNZ0533_0480).
* Succinate semialdehyde => Succinate. Succinate semialdehyde + NAD+ + H2O <=> Succinate + NADH + H+ (R00713, EC 1.2.1.16). Catalysed by succinate-semialdehyde dehydrogenase / glutarate-semialdehyde dehydrogenase: NMBNZ0533_1462.
* Succinate semialdehyde => Succinate. Succinate semialdehyde + NADP+ + H2O <=> Succinate + NADPH + H+ (R00714, EC 1.2.1.16, 1.2.1.79). Catalysed by succinate-semialdehyde dehydrogenase / glutarate-semialdehyde dehydrogenase: NMBNZ0533_1462.
* 3-Hydroxyphenylacetate => 3,4-Dihydroxyphenylacetate. 3-Hydroxyphenylacetate + Oxygen + NADH + H+ <=> 3,4-Dihydroxyphenylacetate + NAD+ + H2O (R03299, EC 1.14.14.9). Catalysed by flavin reductase (NADH): hpaC.
* 3,4-Dihydroxyphenylethyleneglycol <=> 3,4-Dihydroxymandelaldehyde. 3,4-Dihydroxyphenylethyleneglycol + NAD+ <=> 3,4-Dihydroxymandelaldehyde + NADH + H+ (R04880, EC 1.1.1.1). Catalysed by S-(hydroxymethyl)glutathione dehydrogenase / alcohol dehydrogenase: adhC (NMBNZ0533_1293); alcohol dehydrogenase, propanol-preferring: NMBNZ0533_0584.

The pathway described above: Tyrosine metabolism - Neisseria meningitidis NZ-05/33 (serogroup B)
KEGG pathway nmz00350
Class: Metabolism > Amino acid metabolism
